Glycine, serine and threonine metabolism in Slackia equolifaciens
Subsystem of 498718.3 (emmamglass/ProbioticsAndWomensHealth), a genome-scale metabolic model of Slackia equolifaciens. It holds 18 reactions and 21 genes.
The model file names no subsystems; reactions are grouped by the subsystem or pathway that their identifiers have in BiGG, VMH, KEGG or MetaCyc, so a group may be only a fragment of its pathway.
The model names genes by KEGG entries, such as pcat:Pcatena_05720. These are probably homologs, not this organism's own genes.

reaction | equation | compartment | EC | gene rule | PMID
L-O-Phosphoserine phosphohydrolase | phosphoserine + H2O → L-Serine + Phosphate | cytosol | 3.1.3.3 | pcat:Pcatena_05720 | -
L-Serine Ammonia-Lyase | L-Serine → NH3 + Pyruvate | cytosol | 4.2.1.13, 4.3.1.17, 4.3.1.19 | rob:CK5_25040 or shi:Shel_16320 | -
5,10-Methylenetetrahydrofolate:glycine hydroxymethyltransferase | L-Serine + Tetrahydrofolate ⇌ H2O + Glycine + 5-10-Methylenetetrahydrofolate | cytosol | 2.1.2.1 | shi:Shel_21550 | -
Rxn0-5234.M.Chlamyexp.L-Allo-Threonine | L-Allothreonine ⇌ Glycine + Acetaldehyde | cytosol | 4.1.2.48, 4.1.2.49, 4.1.2.5 | eyy:EGYY_15070 | -
Threonine Aldolase | L-Threonine ⇌ Glycine + Acetaldehyde | cytosol | 4.1.2.5 | eyy:EGYY_15070 | -
Homoserine Dehydrogenase | L-Homoserine + NAD ⇌ NADH + H+ + L-Aspartate4-semialdehyde | cytosol | 1.1.1.3 | shi:Shel_26330 | -
L-2,4-diaminobutyrate:2-oxoglutarate 4-aminotransferase | L-Aspartate4-semialdehyde + L-Glutamate ⇌ L-2,4-Diaminobutyrate + 2-Oxoglutarate | cytosol | 2.6.1.-, 2.6.1.76 | thk:CCZ27_04215 or pbh:AAW51_2718 | -
3Php Transaminase | 2-Oxoglutarate + phosphoserine ⇌ L-Glutamate + 3-Phosphonooxypyruvate | cytosol | 2.6.1.52 | shi:Shel_28230 | -
Phosphoglycerate Dehydrogenase | NAD + 3-Phosphoglycerate ⇌ 3-Phosphonooxypyruvate + NADH + H+ | cytosol | 1.1.1.95 | caer:CSV91_04125 or aeq:AEQU_0546 | -
N2-acetyl-L-2,4-diaminobutanoate amidohydrolase | (2S)-2-acetamido-4-aminobutanoate + H2O ⇌ Acetate + L-2,4-Diaminobutyrate | cytosol | 3.5.1.-, 3.5.1.125 | mci:Mesci_5716 or nso:NIASO_04230 | -
Homoserine Dehydrogenase | NADP + L-Homoserine ⇌ NADPH + H+ + L-Aspartate4-semialdehyde | cytosol | 1.1.1.3 | shi:Shel_26330 | -
Aspartate-Semialdehyde Dehydrogenase | 4-Phospho-L-aspartate + NADPH + H+ ⇌ NADP + Phosphate + L-Aspartate4-semialdehyde | cytosol | 1.2.1.11 | kci:CKCE_0405 or shi:Shel_16050 | -
D-Glycerate Dehydrogenase | Glycerate + NAD ⇌ Hydroxypyruvate + NADH + H+ | cytosol | 1.1.1.26, 1.1.1.29, 1.1.1.81 | ele:Elen_2705 | -
ATP:L-homoserine O-phosphotransferase | ATP + L-Homoserine → O-Phospho-L-homoserine + ADP + H+ | cytosol | 2.7.1.39 | shi:Shel_16080 | -
O-Phospho-L-homoserine phospho-lyase (adding water) | H2O + O-Phospho-L-homoserine → Phosphate + L-Threonine | cytosol | 4.2.3.1, 4.2.99.2 | shi:Shel_16070 | -
L-serine dehydratase | L-Threonine → 2-Oxobutyrate + NH3 | cytosol | 4.3.1.19 | rob:CK5_25040 | -
Creatine amidinohydrolase | Creatine + H2O → Urea + Sarcosine | cytosol | 3.5.3.3 | mamo:A6B35_32655 or sace:GIY23_15095 | -
Aspartate Kinase | ATP + L-Aspartate ⇌ ADP + 4-Phospho-L-aspartate | cytosol | 2.7.2.4 | shi:Shel_16060 | -